AGORA2 Escherichia coli DEC15D: Biotin metabolism
Organism: Escherichia coli DEC15D
19 reactions and 12 genes.

reaction | equation | compartment | EC | gene rule | PMID
8-amino-7-oxononanoate synthase | L-alanine + H+ + Pimeloyl-CoA ⇌ 8-Amino-7-oxononanoate + CO2 + CoA | cytosol | 2.3.1.47 | - | -
adenosylmethionine-8-amino-7-oxononanoate transaminase | 8-Amino-7-oxononanoate + S-Adenosyl-L-methionine ⇌ S-Adenosyl-4-methylthio-2-oxobutanoate + 7,8-Diaminononanoate | cytosol | 2.6.1.62 | 868209.3.555.peg | -
dethiobiotin synthase | ATP + CO2 + 7,8-Diaminononanoate → ADP + Dethiobiotin + 3 H+ + phosphate | cytosol | 6.3.3.3 | 868209.3.1708.peg or 868209.3.559.peg | -
Biotin synthase | S-Adenosyl-L-methionine + Dethiobiotin + Sulfur → Biotin + 5-Deoxyadenosine + H+ + L-methionine | cytosol | 2.8.1.6 | 868209.3.556.peg | -
Biotin-amide amidohydrolase | Biotin amide + H2O ⇌ Biotin + Ammonium | cytosol | - | WP_001295506.1 or BE35_RS03275 | -
Biotin sulfoxide reductase | d-biotin d-sulfoxide + H+ + NADH → Biotin + H2O + NAD+ | cytosol | 1.-.-.- | BE35_RS05800 | -
Biotin sulfoxide reductase | d-biotin d-sulfoxide + H+ + NADPH → Biotin + H2O + NADP+ | cytosol | 1.-.-.- | BE35_RS05800 | -
biotin-carboxyl-carrier-protein:carbon-dioxide ligase (ADP-forming) | Holocarboxylase (biotin covalent bound to Lys residue of apoC) + ATP + Bicarbonate → ADP + Carboxybiotin-carboxyl-carrier protein + H+ + phosphate | cytosol | - | (unknown gene and BE35_RS07225 and BE35_RS07220 and BE35_RS03195) or WP_000815510.1 | -
Biotinidase (Biotin) | Biocytin + H2O → Biotin + L-lysine | cytosol | 3.5.1.12 | BE35_RS03275 or WP_001295506.1 | -
Malonyl-CoA methyltransferase BioC | S-Adenosyl-L-methionine + Malonyl-CoA → S-Adenosyl-L-homocysteine + Malonyl-CoA methyl ester | cytosol | 2.1.1.197 | - | -
Malonyl-CoA condensation catalyzed by FabH | H+ + Malonyl-[acyl-carrier protein] + Malonyl-CoA methyl ester → 3-ketoglutaryl-ACP methyl ester + CO2 + CoA | cytosol | - | - | -
3-ketoacyl-ACP-reductase (FabG) | 3-ketoglutaryl-ACP methyl ester + H+ + NADPH → 3-hydroxyglutaryl-ACP methyl ester + NADP+ | cytosol | - | - | -
3-hydroxyacyl-ACP-dehydratase (FabZ) | 3-hydroxyglutaryl-ACP methyl ester → Enoylglutaryl-ACP methyl ester + H2O | cytosol | - | - | -
Enoyl-ACP-reductase (FabI) | Enoylglutaryl-ACP methyl ester + H+ + NADPH → Glutaryl-ACP methyl ester + NADP+ | cytosol | - | - | -
Glutaryl-ACP condensation catalyzed by FabB or FabF | Glutaryl-ACP methyl ester + H+ + Malonyl-[acyl-carrier protein] → 3-ketopimeloyl-ACP methyl ester + acyl carrier protein + CO2 | cytosol | - | - | -
3-ketoacyl-ACP-reductase (FabG) | 3-ketopimeloyl-ACP methyl ester + H+ + NADPH → 3-hydroxypimeloyl-ACP methyl ester + NADP+ | cytosol | - | - | -
3-hydroxyacyl-ACP-dehydratase (FabZ) | 3-hydroxypimeloyl-ACP methyl ester → Enoylpimeloyl-ACP methyl ester + H2O | cytosol | - | - | -
Enoyl-ACP-reductase (FabI) | Enoylpimeloyl-ACP methyl ester + H+ + NADPH → NADP+ + Pimeloyl-ACP methyl ester | cytosol | - | - | -
Cleavage of ester from pimeloyl-ACP methyl ester (BioH) | H2O + Pimeloyl-ACP methyl ester → H+ + methanol + Pimeloyl-ACP | cytosol | 3.1.1.85 | 868209.3.3739_4.peg | -

Genes: 868209.3.555.peg, WP_001295506.1, BE35_RS03275, BE35_RS05800, BE35_RS07225, BE35_RS07220, BE35_RS03195, WP_000815510.1, 868209.3.556.peg, 868209.3.1708.peg, 868209.3.559.peg, 868209.3.3739_4.peg